One subsystem of C_comes_ATCC27758 (cumbof/muODE), a genome-scale metabolic model of an organism or community that the file does not name: 8 reactions and 4 genes.

1. D-fructose-1,6-bisphosphate D-glyceraldehyde-3-phosphate-lyase (glycerone-phosphate-forming), EC 4.1.2.13
   D-fructose-1,6-bisphosphate ⇌ Glycerone-phosphate + Glyceraldehyde3-phosphate  (cytosol)
   Genes: NZ_DS499537_1_43
   KEGG R01068; MetaNetX MNXR99459

2. D-glyceraldehyde-3-phosphate aldose-ketose-isomerase, EC 5.3.1.1
   Glyceraldehyde3-phosphate ⇌ Glycerone-phosphate  (cytosol)
   Genes: NZ_DS499549_1_98
   KEGG R01015; MetaNetX MNXR104918

3. Sedoheptulose 1,7-bisphosphate D-glyceraldehyde-3-phosphate-lyase, EC 4.1.2.13
   Sedoheptulose 1,7-bisphosphate ⇌ Glycerone-phosphate + D-Erythrose4-phosphate  (cytosol)
   Genes: NZ_DS499537_1_43
   KEGG R01829; MetaNetX MNXR99461

4. D-Fructose 1-phosphate D-glyceraldehyde-3-phosphate-lyase, EC 4.1.2.13
   D-fructose-1-phosphate ⇌ Glycerone-phosphate + D-Glyceraldehyde  (cytosol)
   Genes: NZ_DS499537_1_43
   KEGG R02568; MetaNetX MNXR99460

5. beta-D-fructose-1,6-bisphosphate D-glyceraldehyde-3-phosphate-lyase (glycerone-phosphate-forming), EC 4.1.2.13
   1,6-di-O-phosphonato-beta-D-fructofuranose ⇌ Glycerone-phosphate + Glyceraldehyde3-phosphate  (cytosol)
   Genes: NZ_DS499537_1_43

6. D-Glyceraldehyde-3-phosphate:NAD+ oxidoreductase(phosphorylating), EC 1.2.1.12
   Phosphate + NAD + Glyceraldehyde3-phosphate ⇌ H+ + NADH + 1,3-Bisphospho-D-glycerate  (cytosol)
   Genes: NZ_DS499537_1_16
   KEGG R01061; MetaNetX MNXR100040

7. D-Glyceraldehyde-3-phosphate:NADP+ oxidoreductase(phosphorylating), EC 1.2.1.13
   H+ + NADPH + 1,3-Bisphospho-D-glycerate → Phosphate + NADP + Glyceraldehyde3-phosphate  (cytosol)
   Genes: NZ_DS499537_1_16
   KEGG R01063; MetaNetX MNXR100041

8. ATP:3-phospho-D-glycerate 1-phosphotransferase, EC 2.7.2.3
   ATP + 3-Phosphoglycerate ⇌ ADP + 1,3-Bisphospho-D-glycerate  (cytosol)
   Genes: NZ_DS499549_1_99
   KEGG R01512; MetaNetX MNXR102538

Subsystem: Calvin-Benson-Bassham cycle